Pentose phosphate pathway - Arthrobacter sp. Hiyo8
KEGG pathway arh00030
Organism: Arthrobacter sp. Hiyo8 (Prokaryotes > Bacteria > Actinomycetota > Arthrobacter)
Genes are placed on KEGG's reference pathway by orthology. The organism may not use every step.
Class: Metabolism > Carbohydrate metabolism

[Pentose phosphate pathway, oxidative phase, glucose-6P => ribulose-5P (module M00006, complete in this genome)]
(1) beta-D-Glucose 6-phosphate => D-Glucono-1,5-lactone 6-phosphate. beta-D-Glucose 6-phosphate + NADP+ <=> D-Glucono-1,5-lactone 6-phosphate + NADPH + H+ (R02736, EC 1.1.1.363, 1.1.1.49). Catalysed by glucose-6-phosphate 1-dehydrogenase: AHiyo8_58500. Alternatively: beta-D-Glucose 6-phosphate + NAD+ <=> D-Glucono-1,5-lactone 6-phosphate + NADH + H+ (R10907, EC 1.1.1.363). Catalysed by glucose-6-phosphate 1-dehydrogenase: AHiyo8_58500.
(2) D-Glucono-1,5-lactone 6-phosphate => 6-Phospho-D-gluconate. D-Glucono-1,5-lactone 6-phosphate + H2O <=> 6-Phospho-D-gluconate (R02035, EC 3.1.1.31). Catalysed by 6-phosphogluconolactonase: AHiyo8_62850.
(3) 6-Phospho-D-gluconate => D-Ribulose 5-phosphate. 6-Phospho-D-gluconate + NADP+ <=> D-Ribulose 5-phosphate + CO2 + NADPH + H+ (R01528, EC 1.1.1.44). Catalysed by 6-phosphogluconate dehydrogenase: AHiyo8_34930, AHiyo8_59880. Alternatively: 6-Phospho-D-gluconate + NAD+ <=> D-Ribulose 5-phosphate + CO2 + NADH + H+ (R10221, EC 1.1.1.343). Catalysed by 6-phosphogluconate dehydrogenase: AHiyo8_34930, AHiyo8_59880.

[Formaldehyde assimilation, ribulose monophosphate pathway (module M00345, complete in this genome)]
(1) D-Ribulose 5-phosphate + Formaldehyde <=> D-arabino-Hex-3-ulose 6-phosphate (R05338, EC 4.1.2.43). Catalysed by 3-hexulose-6-phosphate synthase: AHiyo8_33930.
(2) D-arabino-Hex-3-ulose 6-phosphate <=> D-Fructose 6-phosphate (R05339, EC 5.3.1.27). Catalysed by 6-phospho-3-hexuloisomerase: AHiyo8_33950.
(3) D-Fructose 6-phosphate => D-Fructose 1,6-bisphosphate. ATP + D-Fructose 6-phosphate <=> ADP + D-Fructose 1,6-bisphosphate (R00756, EC 2.7.1.11). Catalysed by ATP-dependent phosphofructokinase / diphosphate-dependent phosphofructokinase: AHiyo8_50330, AHiyo8_pI68970.
(4) D-Fructose 1,6-bisphosphate <=> D-Glyceraldehyde 3-phosphate. D-Fructose 1,6-bisphosphate <=> Glycerone phosphate + D-Glyceraldehyde 3-phosphate (R01068, EC 4.1.2.13). Catalysed by fructose-bisphosphate aldolase, class II: AHiyo8_15340, AHiyo8_29760.

[Pentose phosphate pathway (Pentose phosphate cycle) (module M00004, partly present)]
(1) beta-D-Glucose 6-phosphate => D-Glucono-1,5-lactone 6-phosphate. Reaction R02736 (AHiyo8_58500), as in step 1 of module M00006. Alternatively: Reaction R10907 (AHiyo8_58500), as in step 1 of module M00006.
(2) D-Glucono-1,5-lactone 6-phosphate => 6-Phospho-D-gluconate. Reaction R02035 (AHiyo8_62850), as in step 2 of module M00006.
(3) 6-Phospho-D-gluconate => D-Ribulose 5-phosphate. Reaction R01528 (AHiyo8_34930, AHiyo8_59880), as in step 3 of module M00006. Alternatively: Reaction R10221 (AHiyo8_34930, AHiyo8_59880), as in step 3 of module M00006.
(4) D-Ribulose 5-phosphate <=> D-Xylulose 5-phosphate (R01529, EC 5.1.3.1). Catalysed by ribulose-phosphate 3-epimerase: AHiyo8_10370.
(5) From the product of step 3: D-Ribulose 5-phosphate <=> D-Ribose 5-phosphate. D-Ribose 5-phosphate <=> D-Ribulose 5-phosphate (R01056, EC 5.3.1.6). Catalysed by ribose 5-phosphate isomerase B: AHiyo8_03450, AHiyo8_20750, AHiyo8_30950, AHiyo8_42840, AHiyo8_60330.
(6) D-Ribose 5-phosphate + D-Xylulose 5-phosphate <=> Sedoheptulose 7-phosphate + D-Glyceraldehyde 3-phosphate. Sedoheptulose 7-phosphate + D-Glyceraldehyde 3-phosphate <=> D-Ribose 5-phosphate + D-Xylulose 5-phosphate (R01641, EC 2.2.1.1). Catalysed by transketolase: AHiyo8_42920, AHiyo8_62910, AHiyo8_64360.
(7) Sedoheptulose 7-phosphate + D-Glyceraldehyde 3-phosphate <=> D-Erythrose 4-phosphate + D-Fructose 6-phosphate. Reaction R08575. No gene is listed for this step.
(8) D-Erythrose 4-phosphate + D-Xylulose 5-phosphate <=> D-Fructose 6-phosphate + D-Glyceraldehyde 3-phosphate. D-Fructose 6-phosphate + D-Glyceraldehyde 3-phosphate <=> D-Erythrose 4-phosphate + D-Xylulose 5-phosphate (R01067, EC 2.2.1.1). Catalysed by transketolase: AHiyo8_42920, AHiyo8_62910, AHiyo8_64360.
(9) D-Fructose 6-phosphate <=> alpha-D-Glucose 6-phosphate. Reaction R13199. No gene is listed for this step.
(10) alpha-D-Glucose 6-phosphate <=> beta-D-Glucose 6-phosphate. Reaction R02739. No gene is listed for this step.

[Further reactions]
* 2-Dehydro-3-deoxy-6-phospho-D-gluconate <=> D-Glyceraldehyde 3-phosphate + Pyruvate (R05605, EC 4.1.2.14). Catalysed by 2-dehydro-3-deoxyphosphogluconate aldolase / (4S)-4-hydroxy-2-oxoglutarate aldolase: AHiyo8_09530, AHiyo8_36070, AHiyo8_47390, AHiyo8_64130.
* D-Ribose 5-phosphate <=> 5-Phospho-alpha-D-ribose 1-diphosphate. ATP + D-Ribose 5-phosphate <=> AMP + 5-Phospho-alpha-D-ribose 1-diphosphate (R01049, EC 2.7.6.1). Catalysed by ribose-phosphate pyrophosphokinase: AHiyo8_16980.
* 2-Dehydro-3-deoxy-D-gluconate => 2-Dehydro-3-deoxy-6-phospho-D-gluconate. ATP + 2-Dehydro-3-deoxy-D-gluconate <=> ADP + 2-Dehydro-3-deoxy-6-phospho-D-gluconate (R01541, EC 2.7.1.45). Catalysed by 2-dehydro-3-deoxygluconokinase: AHiyo8_36040, AHiyo8_64110.
* D-Xylulose 5-phosphate => D-Glyceraldehyde 3-phosphate. D-Xylulose 5-phosphate + Orthophosphate <=> Acetyl phosphate + D-Glyceraldehyde 3-phosphate + H2O (R01621, EC 4.1.2.9). Catalysed by xylulose-5-phosphate/fructose-6-phosphate phosphoketolase: AHiyo8_08330.
* D-Fructose 6-phosphate <=> D-Fructose 1,6-bisphosphate. Diphosphate + D-Fructose 6-phosphate <=> Orthophosphate + D-Fructose 1,6-bisphosphate (R00764, EC 2.7.1.90). Catalysed by ATP-dependent phosphofructokinase / diphosphate-dependent phosphofructokinase: AHiyo8_50330, AHiyo8_pI68970.
* D-Fructose 1,6-bisphosphate => D-Fructose 6-phosphate. D-Fructose 1,6-bisphosphate + H2O <=> D-Fructose 6-phosphate + Orthophosphate (R00762, EC 3.1.3.11). Catalysed by fructose-1,6-bisphosphatase II: AHiyo8_17490.
* D-Gluconic acid => 6-Phospho-D-gluconate. ATP + D-Gluconic acid <=> ADP + 6-Phospho-D-gluconate (R01737, EC 2.7.1.12). Catalysed by gluconokinase: AHiyo8_03360, AHiyo8_52270, AHiyo8_54490.
* D-Ribose <=> D-Ribose 5-phosphate. ATP + D-Ribose <=> ADP + D-Ribose 5-phosphate (R01051, EC 2.7.1.15). Catalysed by ribokinase: AHiyo8_40220, AHiyo8_61100.
* alpha-D-Ribose 1-phosphate <=> D-Ribose 5-phosphate (R01057, EC 5.4.2.2). Catalysed by phosphoglucomutase: AHiyo8_33840.
* beta-D-Glucose <=> D-Glucono-1,5-lactone. beta-D-Glucose + NAD+ <=> D-Glucono-1,5-lactone + NADH + H+ (R01520, EC 1.1.1.47). Catalysed by glucose 1-dehydrogenase: AHiyo8_09580.
* beta-D-Glucose <=> D-Glucono-1,5-lactone. beta-D-Glucose + NADP+ <=> D-Glucono-1,5-lactone + NADPH + H+ (R01521, EC 1.1.1.47). Catalysed by glucose 1-dehydrogenase: AHiyo8_09580.
* 2-Deoxy-D-ribose 5-phosphate <=> D-Glyceraldehyde 3-phosphate. 2-Deoxy-D-ribose 5-phosphate <=> D-Glyceraldehyde 3-phosphate + Acetaldehyde (R01066, EC 4.1.2.4). Catalysed by deoxyribose-phosphate aldolase: AHiyo8_16450.
* Deoxyribose <=> 2-Deoxy-D-ribose 5-phosphate. 2-Deoxy-D-ribose 5-phosphate + ADP <=> Deoxyribose + ATP (R02750, EC 2.7.1.15). Catalysed by ribokinase: AHiyo8_40220, AHiyo8_61100.

[Modules complete in this genome]
* Glucuronate degradation, glucuronate => pyruvate + glyceraldehyde-3P (M00061)
* Formaldehyde assimilation, ribulose monophosphate pathway (M00345)
* PRPP biosynthesis, ribose-5P => PRPP (M00005)
* Pentose phosphate pathway, oxidative phase, glucose-6P => ribulose-5P (M00006)
